Path2Models BMID000000142191: Methane metabolism
Organism: Neisseria gonorrhoeae TCDC-NG08107
19 reactions and 22 genes.
The model assigns no subsystems; reactions are grouped by the KEGG pathway of their KEGG reaction, so a group may be only a fragment of its pathway. Arrows are two-way because the pipeline did not curate directions.

1. D-fructose-1,6-bisphosphate D-glyceraldehyde-3-phosphate-lyase (glycerone-phosphate-forming) (MNXR2184_i), EC 4.1.2.13
   D-fructofuranose 1,6-bisphosphate(4-) <-> D-glyceraldehyde 3-phosphate + glycerone phosphate  (intracellular)
   Genes: NGTW08_0018

2. D-Fructose-1,6-bisphosphate 1-phosphohydrolase (MNXR39683_i), EC 3.1.3.11
   H2O + D-fructofuranose 1,6-bisphosphate(4-) <-> beta-D-fructofuranose 6-phosphate(2-) + phosphate  (intracellular)
   Genes: NGTW08_0761

3. ATP:D-fructose-6-phosphate 1-phosphotransferase (MNXR39694_i), EC 2.7.1.11
   H(+) + D-fructofuranose 1,6-bisphosphate(4-) + ADP <-> ATP + beta-D-fructofuranose 6-phosphate(2-)  (intracellular)
   Genes: NGTW08_0761

4. 3-Phosphoserine:2-oxoglutarate aminotransferase (MNXR32268_i), EC 2.6.1.52
   2-oxoglutarate + O-phospho-L-serine <-> 3-phospho-hydroxypyruvate + L-glutamate  (intracellular)
   Genes: NGTW08_1177

5. O-phospho-L-serine phosphohydrolase (MNXR4486_i), EC 3.1.3.2, 3.1.3.26, 3.1.3.3, 3.1.3.8
   H2O + O-phospho-L-serine <-> L-serine + phosphate  (intracellular)
   Genes: NGTW08_1361

6. 5,10-Methylenetetrahydrofolate:glycine hydroxymethyltransferase (MNXR2619_i), EC 2.1.2.1
   (6R)-5,10-methylenetetrahydrofolate + H2O + glycine <-> L-serine + (6S)-5,6,7,8-tetrahydrofolate  (intracellular)
   Genes: NGTW08_0756 or NGTW08_1306

7. 5,10-methylenetetrahydromethanopterin:glycine hydroxymethyltransferase (MNXR18595_i), EC 2.1.2.-, 2.1.2.1
   H2O + glycine + 5,10-methylenetetrahydromethanopterin(3-) <-> L-serine + 5,6,7,8-tetrahydromethanopterin(3-)  (intracellular)
   Genes: NGTW08_0756

8. L-Serine:glyoxylate aminotransferase (MNXR5465_i), EC 2.6.1.45
   L-serine + glyoxylate <-> glycine + 3-hydroxypyruvate  (intracellular)
   Genes: NGTW08_0756

9. acetyl-CoA:phosphate acetyltransferase (MNXR4502_i), EC 2.3.1.8
   CoA + acetyl phosphate(2-) <-> acetyl-CoA(4-) + phosphate  (intracellular)
   Genes: NGTW08_0252

10. pyruvate:ferredoxin 2-oxidoreductase (CoA-acetylating) (MNXR56605_i), EC 1.2.7.-, 1.2.7.1
   H(+) + CO(2) + reduced ferredoxin + acetyl-CoA(4-) <-> CoA + oxidized ferredoxin + pyruvate  (intracellular)
   Genes: NGTW08_0697 or NGTW08_0707 or NGTW08_1061 or NGTW08_1062 or NGTW08_1063

11. ATP:pyruvate,water phosphotransferase (MNXR4414_i), EC 2.7.9.2
   H2O + pyruvate + ATP <-> 2 H(+) + AMP + phosphoenolpyruvate + phosphate  (intracellular)
   Genes: NGTW08_0238 or NGTW08_1918

12. 2-phospho-D-glycerate hydro-lyase (phosphoenolpyruvate-forming) (MNXR1898_i), EC 4.2.1.11
   H2O + phosphoenolpyruvate <-> 2-phospho-D-glycerate  (intracellular)
   Genes: NGTW08_1008

13. phosphate:oxaloacetate carboxy-lyase (adding phosphate;phosphoenolpyruvate-forming) (MNXR4381_i), EC 4.1.1.31
   H(+) + oxaloacetate + phosphate <-> CO(2) + H2O + phosphoenolpyruvate  (intracellular)
   Genes: NGTW08_1778

14. ATP:acetate phosphotransferase (MNXR390_i), EC 2.7.2.1, 2.7.2.15
   acetyl phosphate(2-) + ADP <-> acetate + ATP  (intracellular)
   Genes: NGTW08_0650 or NGTW08_1417

15. S-Formylglutathione hydrolase (MNXR4826_i), EC 3.1.2.12
   H2O + S-formylglutathionate(1-) <-> H(+) + formate + glutathione  (intracellular)
   Genes: NGTW08_1025

16. S-(hydroxymethyl)glutathione dehydrogenase (MNXR2062_i), EC 1.-.-.-, 1.1.1.284
   H(+) + NADH(2-) + S-formylglutathionate(1-) <-> S-(hydroxymethyl)glutathione(1-) + NAD(+)  (intracellular)
   Genes: NGTW08_1023 or NGTW08_1024

17. methanol:NAD+ oxidoreductase (MNXR640_i), EC 1.1.1.244
   H(+) + NADH(2-) + formaldehyde <-> methanol + NAD(+)  (intracellular)
   Genes: NGTW08_2035

18. Methanol:oxygen oxidereductase (MNXR10335_i), EC 1.1.3.13
   hydrogen peroxide + formaldehyde <-> methanol + dioxygen  (intracellular)
   Genes: NGTW08_2035

19. methanol:ferricytochrome-c oxidoreductase (MNXR14745_i), EC 1.1.2.7
   2 H(+) + 2 ferrocytochrome c + formaldehyde <-> methanol + 2 ferricytochrome c  (intracellular)
   Genes: NGTW08_2035